Lysine metabolism in Clostridium bolteae 90B7
Subsystem of AGORA2 Clostridium bolteae 90B7, a genome-scale metabolic model of Clostridium bolteae 90B7, version 2.01. It holds 17 reactions and 29 genes.

- L-3-Aminobutyryl-CoA + H+ → crotonoyl-CoA(4-) + Ammonium in the cytosol. 3-aminobutyryl-CoA ammonia-lyase (EC 4.3.1.14), encoded by WP_002564999.1.
- N2-Acetyl-L-aminoadipyl-delta-phosphate + NADPH → N2-Acetyl-L-aminoadipate semialdehyde + NADP+ + phosphate in the cytosol. Lysine biosynthesis AAA pathway 2/AcetylCoA to Lysine, encoded by HMPREF1096_RS00390 or WP_002564361.1.
- H2O + Lysopine + NADP+ ⇌ H+ + L-lysine + NADPH + Pyruvate in the cytosol. N2-(D-1-carboxylethyl)-L-lysine:NADP+ oxidoreductase (L-lysine-forming), encoded by HMPREF1096_RS18595 or HMPREF1096_RS06745 or WP_002567943.1 or WP_002565624.1.
- H2O + L-lysine + NAD+ ⇌ L-allysine + H+ + NADH + Ammonium in the cytosol. L-Lysine:NAD+ 6-oxidoreductase (deaminating), encoded by WP_002567809.1.
- L-lysine ⇌ (3S)-3,6-Diaminohexanoate in the cytosol. Lysine 2,3-aminomutase (EC 5.4.3.2), encoded by HMPREF1096_RS27885.
- L-lysine ⇌ D-lysine in the cytosol. Lysine racemase, encoded by WP_002565814.1.
- L-Aspartate 4-semialdehyde + Pyruvate → 2,3-Dihydrodipicolinate + 2 H2O + H+ in the cytosol. dihydrodipicolinate synthase (EC 4.3.3.7), no gene assigned.
- 2,3-Dihydrodipicolinate + H+ + NADPH → NADP+ + 2,3,4,5-Tetrahydrodipicolinate in the cytosol. dihydrodipicolinate reductase (NADPH) (EC 1.3.1.26), encoded by WP_002564741.1.
- LL-2,6-Diaminoheptanedioate + 2-Oxoglutarate ⇌ L-glutamate + H2O + H+ + 2,3,4,5-Tetrahydrodipicolinate in the cytosol. L,L-diaminopimelate aminotransferase (EC 2.6.1.83), encoded by HMPREF1096_RS05780.
- NAD+ + 2,3,4,5-Tetrahydrodipicolinate ⇌ 2,3-Dihydrodipicolinate + H+ + NADH in the cytosol. 2,3,4,5-Tetrahydrodipicolinate:NAD+ oxidoreductase, encoded by WP_002564741.1.
- 2,5-Diaminohexanoate + H2O + NADP+ ⇌ 2-Amino-5-oxohexanoate + H+ + NADPH + Ammonium in the cytosol. 2,5-Diaminohexanoate:NADP+ oxidoreductase (deaminating), encoded by WP_002564822.1.
- 2,5-Diaminohexanoate + H2O + NAD+ ⇌ 2-Amino-5-oxohexanoate + H+ + NADH + Ammonium in the cytosol. 2,5-Diaminohexanoate:NAD+ oxidoreductase (deaminating), encoded by WP_002564822.1.
- H2O + N6-Acetyl-LL-2,6-diaminoheptanedioate ⇌ LL-2,6-Diaminoheptanedioate + Acetate in the cytosol. N-acetyl-L,L-diaminopimelate deacetylase (EC 3.5.1.47), encoded by HMPREF1096_RS22480 or HMPREF1096_RS22295 or HMPREF1096_RS19005 or HMPREF1096_RS25785 or HMPREF1096_RS23740 or HMPREF1096_RS22430 or HMPREF1096_RS07850.
- LL-2,6-Diaminoheptanedioate ⇌ meso-2,6-Diaminoheptanedioate in the cytosol. diaminopimelate epimerase (EC 5.1.1.7), encoded by HMPREF1096_RS05800 or HMPREF1096_RS05785 or WP_002565435.1 or WP_002565432.1.
- meso-2,6-Diaminoheptanedioate + H+ → CO2 + L-lysine in the cytosol. diaminopimelate decarboxylase (EC 4.1.1.20), encoded by HMPREF1096_RS18600 or WP_002568992.1 or WP_002567944.1 or HMPREF1096_RS23855.
- L-2-Amino-6-oxopimelate → H2O + H+ + 2,3,4,5-Tetrahydrodipicolinate in the cytosol. L-2-Amino-6-oxopimelate conversion to 2,3,4,5-Tetrahydrodipicolinate (spontaneous), no gene assigned.
- 2-oxoadipate(2-) + NAD+ + Ammonium ⇌ 2-aminomuconate(2-) + H2O + H+ + NADH in the cytosol. rxn01421, encoded by WP_002567473.1.